A KEGG organism pathway
Organism: Chlamydia psittaci VS225 (Prokaryotes > Bacteria > Chlamydiota > Chlamydia)
Genes are placed on KEGG's reference pathway by orthology. The organism may not use every step.

Reaction sequence 1
(1) Phosphoenolpyruvate + D-Erythrose 4-phosphate => 2-Dehydro-3-deoxy-D-arabino-heptonate 7-phosphate. Phosphoenolpyruvate + D-Erythrose 4-phosphate + H2O <=> 2-Dehydro-3-deoxy-D-arabino-heptonate 7-phosphate + Orthophosphate (R01826, EC 2.5.1.54). Catalysed by 3-deoxy-7-phosphoheptulonate synthase: aroG (B600_0305).
(2) 2-Dehydro-3-deoxy-D-arabino-heptonate 7-phosphate => 3-Dehydroquinate. 2-Dehydro-3-deoxy-D-arabino-heptonate 7-phosphate <=> 3-Dehydroquinate + Orthophosphate (R03083, EC 4.2.3.4). Catalysed by 3-dehydroquinate synthase: aroB (B600_0831).
(3) 3-Dehydroquinate => 3-Dehydroshikimate. 3-Dehydroquinate <=> 3-Dehydroshikimate + H2O (R03084, EC 4.2.1.10). Catalysed by 3-dehydroquinate dehydratase / shikimate dehydrogenase: aroE (B600_0832).
(4) 3-Dehydroshikimate => Shikimate. Shikimate + NADP+ <=> 3-Dehydroshikimate + NADPH + H+ (R02413, EC 1.1.1.25). Catalysed by 3-dehydroquinate dehydratase / shikimate dehydrogenase: aroE.
(5) Shikimate => Shikimate 3-phosphate. ATP + Shikimate <=> ADP + Shikimate 3-phosphate (R02412, EC 2.7.1.71). Catalysed by shikimate kinase: B600_0829.
(6) Shikimate 3-phosphate => 5-O-(1-Carboxyvinyl)-3-phosphoshikimate. Phosphoenolpyruvate + Shikimate 3-phosphate <=> Orthophosphate + 5-O-(1-Carboxyvinyl)-3-phosphoshikimate (R03460, EC 2.5.1.19). Catalysed by 3-phosphoshikimate 1-carboxyvinyltransferase: aroA (B600_0828).
(7) 5-O-(1-Carboxyvinyl)-3-phosphoshikimate => Chorismate. 5-O-(1-Carboxyvinyl)-3-phosphoshikimate <=> Chorismate + Orthophosphate (R01714, EC 4.2.3.5). Catalysed by chorismate synthase: aroC (B600_0830).

Reaction sequence 2
(1) Glycerone phosphate <=> D-Glyceraldehyde 3-phosphate. D-Glyceraldehyde 3-phosphate <=> Glycerone phosphate (R01015, EC 5.3.1.1). Catalysed by triosephosphate isomerase (TIM): tpiA (B600_0363).
(2) D-Glyceraldehyde 3-phosphate <=> 3-Phospho-D-glyceroyl phosphate. D-Glyceraldehyde 3-phosphate + Orthophosphate + NAD+ <=> 3-Phospho-D-glyceroyl phosphate + NADH + H+ (R01061, EC 1.2.1.12). Catalysed by glyceraldehyde 3-phosphate dehydrogenase (phosphorylating): gap (B600_0137).
(3) 3-Phospho-D-glyceroyl phosphate <=> 3-Phospho-D-glycerate. ATP + 3-Phospho-D-glycerate <=> ADP + 3-Phospho-D-glyceroyl phosphate (R01512, EC 2.7.2.3). Catalysed by phosphoglycerate kinase: pgk (B600_0076).
(4) 3-Phospho-D-glycerate <=> 2-Phospho-D-glycerate. 2-Phospho-D-glycerate <=> 3-Phospho-D-glycerate (R01518, EC 5.4.2.11). Catalysed by 2,3-bisphosphoglycerate-dependent phosphoglycerate mutase: gpm1 (B600_1029).
(5) 2-Phospho-D-glycerate <=> Phosphoenolpyruvate. 2-Phospho-D-glycerate <=> Phosphoenolpyruvate + H2O (R00658, EC 4.2.1.11). Catalysed by enolase 1/2/3: eno (B600_1099).
(6) Phosphoenolpyruvate => Pyruvate. ATP + Pyruvate <=> ADP + Phosphoenolpyruvate (R00200, EC 2.7.1.40). Catalysed by pyruvate kinase: pyk (B600_0774).

Reaction sequence 3
(1) D-Fructose 6-phosphate + D-Glyceraldehyde 3-phosphate <=> D-Erythrose 4-phosphate + D-Xylulose 5-phosphate (R01067, EC 2.2.1.1). Catalysed by transketolase: tkt (B600_0990).
(2) D-Erythrose 4-phosphate + D-Fructose 6-phosphate <=> Sedoheptulose 7-phosphate + D-Glyceraldehyde 3-phosphate. Sedoheptulose 7-phosphate + D-Glyceraldehyde 3-phosphate <=> D-Erythrose 4-phosphate + D-Fructose 6-phosphate (R08575, EC 2.2.1.2). Catalysed by transaldolase: tal (B600_0789).
(3) Sedoheptulose 7-phosphate + D-Glyceraldehyde 3-phosphate <=> D-Ribose 5-phosphate + D-Xylulose 5-phosphate (R01641, EC 2.2.1.1). Catalysed by transketolase: tkt.
(4) D-Xylulose 5-phosphate <=> D-Ribulose 5-phosphate. D-Ribulose 5-phosphate <=> D-Xylulose 5-phosphate (R01529, EC 5.1.3.1). Catalysed by ribulose-phosphate 3-epimerase: rpe (B600_0637).
(5) D-Ribulose 5-phosphate <=> D-Ribose 5-phosphate. D-Ribose 5-phosphate <=> D-Ribulose 5-phosphate (R01056, EC 5.3.1.6). Catalysed by ribose 5-phosphate isomerase A: rpiA (B600_0731).

Reaction sequence 4 (genes listed for only part of it)
(1) L-Aspartate => 4-Phospho-L-aspartate. ATP + L-Aspartate <=> ADP + 4-Phospho-L-aspartate (R00480, EC 2.7.2.4). Catalysed by aspartate kinase: B600_0815.
(2) 4-Phospho-L-aspartate => L-Aspartate 4-semialdehyde. L-Aspartate 4-semialdehyde + Orthophosphate + NADP+ <=> 4-Phospho-L-aspartate + NADPH + H+ (R02291, EC 1.2.1.11). Catalysed by aspartate-semialdehyde dehydrogenase: asd (B600_0816).
(3) L-Aspartate 4-semialdehyde => (2S,4S)-4-Hydroxy-2,3,4,5-tetrahydrodipicolinate. L-Aspartate 4-semialdehyde + Pyruvate <=> (2S,4S)-4-Hydroxy-2,3,4,5-tetrahydrodipicolinate + H2O (R10147, EC 4.3.3.7). Catalysed by 4-hydroxy-tetrahydrodipicolinate synthase: dapA (B600_0814).
(4) (2S,4S)-4-Hydroxy-2,3,4,5-tetrahydrodipicolinate => 2,3,4,5-Tetrahydrodipicolinate. 2,3,4,5-Tetrahydrodipicolinate + NAD+ + H2O <=> (2S,4S)-4-Hydroxy-2,3,4,5-tetrahydrodipicolinate + NADH + H+ (R04198, EC 1.17.1.8). Catalysed by 4-hydroxy-tetrahydrodipicolinate reductase: B600_0817. Alternatively: 2,3,4,5-Tetrahydrodipicolinate + NADP+ + H2O <=> (2S,4S)-4-Hydroxy-2,3,4,5-tetrahydrodipicolinate + NADPH + H+ (R04199, EC 1.17.1.8). Catalysed by 4-hydroxy-tetrahydrodipicolinate reductase: B600_0817.
(5) 2,3,4,5-Tetrahydrodipicolinate => LL-2,6-Diaminoheptanedioate. LL-2,6-Diaminoheptanedioate + 2-Oxoglutarate <=> 2,3,4,5-Tetrahydrodipicolinate + L-Glutamate + H2O (R07613, EC 2.6.1.83). Catalysed by LL-diaminopimelate aminotransferase: dapL (B600_0292).
(6) LL-2,6-Diaminoheptanedioate <=> meso-2,6-Diaminoheptanedioate (R02735, EC 5.1.1.7). Catalysed by diaminopimelate epimerase: dapF (B600_0267).
(7) meso-2,6-Diaminoheptanedioate => L-Lysine. Reaction R00451. No gene is listed for this step.

Further reactions
- D-Fructose 6-phosphate <=> D-Fructose 1,6-bisphosphate. ATP + D-Fructose 6-phosphate <=> ADP + D-Fructose 1,6-bisphosphate (R00756, EC 2.7.1.11). Catalysed by 6-phosphofructokinase 1: B600_0697.
- D-Fructose 1,6-bisphosphate <=> D-Glyceraldehyde 3-phosphate. D-Fructose 1,6-bisphosphate <=> Glycerone phosphate + D-Glyceraldehyde 3-phosphate (R01068, EC 4.1.2.13). Catalysed by fructose-bisphosphate aldolase, class I: B600_0579.
- Phenylpyruvate => L-Phenylalanine. L-Phenylalanine + 2-Oxoglutarate <=> Phenylpyruvate + L-Glutamate (R00694, EC 2.6.1.1). Catalysed by aspartate aminotransferase: B600_0006.
- 3-(4-Hydroxyphenyl)pyruvate => L-Tyrosine. L-Tyrosine + 2-Oxoglutarate <=> 3-(4-Hydroxyphenyl)pyruvate + L-Glutamate (R00734, EC 2.6.1.1). Catalysed by aspartate aminotransferase: B600_0006.
- L-Aspartate <=> Oxaloacetate. L-Aspartate + 2-Oxoglutarate <=> Oxaloacetate + L-Glutamate (R00355, EC 2.6.1.1). Catalysed by aspartate aminotransferase: B600_0006.
- Glycine <=> L-Serine. 5,10-Methylenetetrahydrofolate + Glycine + H2O <=> Tetrahydrofolate + L-Serine (R00945, EC 2.1.2.1). Catalysed by glycine hydroxymethyltransferase: glyA (B600_0265).

Name of this pathway: Biosynthesis of amino acids - Chlamydia psittaci VS225
KEGG pathway cpsv01230
Class: Pathway map

Modules complete in this genome
- Shikimate pathway, phosphoenolpyruvate + erythrose-4P => chorismate (M00022)
- Glycolysis, core module involving three-carbon compounds (M00002)
- Pentose phosphate pathway, non-oxidative phase, fructose-6P => ribose-5P (M00007)
